Pentose and glucuronate interconversions in Mycobacterium tuberculosis (strain CCDC5079)
Subsystem of Path2Models BMID000000142638, a genome-scale metabolic model of Mycobacterium tuberculosis (strain CCDC5079). It holds 4 reactions and 4 genes.
The model assigns no subsystems; reactions are grouped by the KEGG pathway of their KEGG reaction, so a group may be only a fragment of its pathway. Arrows are two-way because the pipeline did not curate directions.

1. D-Ribulose-5-phosphate 3-epimerase (MNXR4653_i), EC 5.1.3.1
   D-xylulose 5-phosphate(2-) <-> D-ribulose 5-phosphate(2-)  (intracellular)
   Genes: CCDC5079_1307

2. ATP:D-xylulose 5-phosphotransferase (MNXR35620_i), EC 2.7.1.17
   H(+) + D-xylulose 5-phosphate(2-) + ADP <-> ATP + D-Xylulose  (intracellular)
   Genes: CCDC5079_0675

3. UTP:alpha-D-glucose-1-phosphate uridylyltransferase (MNXR37123_i), EC 2.7.7.9
   H(+) + diphosphate(3-) + UDP-D-glucose(2-) <-> H(+) + UTP (3-) + alpha-D-glucose 1-phosphate(2-)  (intracellular)
   Genes: CCDC5079_0917

4. UDP-glucose:NAD+ 6-oxidoreductase (MNXR24865_i), EC 1.1.1.22
   H2O + UDP-D-glucose(2-) + 2 NAD(+) <-> 3 H(+) + 2 NADH(2-) + UDP-alpha-D-glucuronate(3-)  (intracellular)
   Genes: CCDC5079_0300